Ubiquinone and other terpenoid-quinone biosynthesis - Dehalococcoides mccartyi GY50
KEGG pathway dmg00130
Organism: Dehalococcoides mccartyi GY50 (Prokaryotes > Bacteria > Chloroflexota > Dehalococcoides)
Projected from a reference pathway through KEGG orthologs, so not all of it need apply to this organism.
Class: Metabolism > Metabolism of cofactors and vitamins

Reactions:
  2-Methoxy-6-all-trans-polyprenyl-1,4-benzoquinol => 5-Methoxy-2-methyl-3-(all-trans-polyprenyl)benzene-1,4-diol. S-Adenosyl-L-methionine + 2-Methoxy-6-all-trans-polyprenyl-1,4-benzoquinol <=> S-Adenosyl-L-homocysteine + 5-Methoxy-2-methyl-3-(all-trans-polyprenyl)benzene-1,4-diol (R09737, EC 2.1.1.201). Catalysed by demethylmenaquinone methyltransferase / 2-methoxy-6-polyprenyl-1,4-benzoquinol methylase: GY50_0322, GY50_0324.
  1,4-Dihydroxy-2-naphthoate + all-trans-Polyprenyl diphosphate => Demethylmenaquinol. all-trans-Polyprenyl diphosphate + 1,4-Dihydroxy-2-naphthoate <=> Demethylmenaquinol + Diphosphate + CO2 (R10757, EC 2.5.1.74). Catalysed by 1,4-dihydroxy-2-naphthoate polyprenyltransferase: menA (GY50_0326).
  Demethylmenaquinol => Menaquinol. Demethylmenaquinol + S-Adenosyl-L-methionine <=> Menaquinol + S-Adenosyl-L-homocysteine (R09736, EC 2.1.1.163). Catalysed by demethylmenaquinone methyltransferase / 2-methoxy-6-polyprenyl-1,4-benzoquinol methylase: GY50_0322, GY50_0324.
  2-Polyprenyl-6-methoxy-1,4-benzoquinone + S-Adenosyl-L-methionine <=> 2-Polyprenyl-3-methyl-6-methoxy-1,4-benzoquinone + S-Adenosyl-L-homocysteine (R08774). Catalysed by demethylmenaquinone methyltransferase / 2-methoxy-6-polyprenyl-1,4-benzoquinol methylase: GY50_0322, GY50_0324.
